Valine, leucine and isoleucine degradation in Lactobacillus helveticus
Subsystem of Lactobacillus helveticus strain Lh 23 (Tjmoutinho/Lactobacillus), a genome-scale metabolic model of Lactobacillus helveticus. It holds 4 reactions and 2 genes.
The model file names no subsystems; reactions are grouped by the subsystem or pathway that their identifiers have in BiGG, VMH, KEGG or MetaCyc, so a group may be only a fragment of its pathway.

reaction | equation | compartment | EC | gene rule | PMID
L-Isoleucine:2-oxoglutarate aminotransferase | 2-Oxoglutarate + L-Isoleucine <-> L-Glutamate + 3MOP | cytosol | 2.6.1.42 | 1587__SBML_DOTSBML_DOT__peg.1501 | -
L-Valine:2-oxoglutarate aminotransferase | 2-Oxoglutarate + L-Valine <-> L-Glutamate + 3-Methyl-2-oxobutanoate | cytosol | 2.6.1.42, 2.6.1.6 | 1587__SBML_DOTSBML_DOT__peg.1501 | -
L-Leucine:2-oxoglutarate aminotransferase | 2-Oxoglutarate + L-Leucine <-> L-Glutamate + 4MOP | cytosol | 2.6.1.42, 2.6.1.6, 2.6.1.67 | 1587__SBML_DOTSBML_DOT__peg.1501 | -
acetyl-CoA:propanoyl-CoA 2-C-acetyltransferase | Acetyl-CoA + Propionyl-CoA <-> CoA + 2-Methylacetoacetyl-CoA | cytosol | 2.3.1.16, 2.3.1.9 | 1587__SBML_DOTSBML_DOT__peg.1841 | -